Citrate cycle (TCA cycle) in Alistipes putredinis DSM 17216
Subsystem of 445970.5 (emmamglass/ProbioticsAndWomensHealth), a genome-scale metabolic model of Alistipes putredinis DSM 17216. It holds 5 reactions and 10 genes.
The model file names no subsystems; reactions are grouped by the subsystem or pathway that their identifiers have in BiGG, VMH, KEGG or MetaCyc, so a group may be only a fragment of its pathway.
Gene identifiers with a prefix, such as ash:AL1_22040, appear to be sequence matches in KEGG and can belong to other species.

- L-Malate ⇌ Fumarate + H2O in the cytosol. Fumarate Hydratase (EC 4.2.1.2), encoded by ash:AL1_22040.
- Succinate + Q ⇌ QH2 + Fumarate in the cytosol. Complex_II (EC 1.3.5.1), encoded by ada:A5CPEGH6_16950 or cpb:Cphamn1_0286 or aok:A3BBH6_04820 or acou:A5CBH24_15830 or caba:SBC2_75270 or abut:Ami103574_04960.
- Pyruvate + H2CO3 + ATP → Oxaloacetate + ADP + Phosphate + H+ in the cytosol. Pyruvic Carboxylase (EC 6.4.1.1), encoded by crx:CRECT_0496 or afd:Alfi_2971.
- NAD + L-Malate ⇌ NADH + Oxaloacetate + H+ in the cytosol. Malate Dehydrogenase (Nad) (EC 1.1.1.299, 1.1.1.37), encoded by afd:Alfi_0936.
- CoA + Succinate + GTP ⇌ Phosphate + GDP + Succinyl-CoA in the cytosol. Succinate:CoA ligase (GDP-forming) (EC 6.2.1.4), no gene assigned.